One subsystem of EMBL GEMs Staphylococcus pseudintermedius HKU10 03, a genome-scale metabolic model of Staphylococcus pseudintermedius HKU10 03: 18 reactions and 22 genes.
The model file names no subsystems; reactions are grouped by the subsystem or pathway that their identifiers have in BiGG, VMH, KEGG or MetaCyc, so a group may be only a fragment of its pathway.

reaction | equation | compartment | EC | gene rule | PMID
3-deoxy-D-arabino-heptulosonate 7-phosphate synthetase | D-Erythrose 4-phosphate + H2O + Phosphoenolpyruvate -> 2-Dehydro-3-deoxy-D-arabino-heptonate 7-phosphate + Phosphate | cytosol | 2.5.1.54 | WP_041614872.1 | -
3-dehydroquinate synthase | 2-Dehydro-3-deoxy-D-arabino-heptonate 7-phosphate -> 3-Dehydroquinate + Phosphate | cytosol | 4.2.3.4 | WP_015729139.1 | -
3-dehydroquinate dehydratase, irreversible | 3-Dehydroquinate -> 3-Dehydroshikimate + H2O | cytosol | 4.2.1.10 | WP_015728785.1 | -
Shikimate dehydrogenase | 3-Dehydroshikimate + H+ + NADPH <-> NADP+ + Shikimate | cytosol | 1.1.1.282 | WP_015729259.1 | -
Shikimate kinase | ATP + Shikimate -> ADP + H+ + Shikimate 5-phosphate | cytosol | 2.7.1.71 | P3U61_RS06135 | -
3-phosphoshikimate 1-carboxyvinyltransferase | Phosphoenolpyruvate + Shikimate 5-phosphate <-> 5-O-(1-Carboxyvinyl)-3-phosphoshikimate + Phosphate | cytosol | 2.5.1.19 | WP_015729138.1 | -
Chorismate synthase | 5-O-(1-Carboxyvinyl)-3-phosphoshikimate -> Chorismate + Phosphate | cytosol | 4.2.3.5 | aroC | -
Anthranilate synthase | Chorismate + L-Glutamine -> Anthranilate + L-Glutamate + H+ + Pyruvate | cytosol | 4.1.3.27 | WP_015728545.1 or (WP_014612985.1 and WP_015728735.1) or (WP_014612985.1 and WP_015729628.1) | -
Anthranilate phosphoribosyltransferase | Anthranilate + 5-Phospho-alpha-D-ribose 1-diphosphate -> Diphosphate + N-(5-Phospho-D-ribosyl)anthranilate | cytosol | 2.4.2.18 | trpD | -
Phosphoribosylanthranilate isomerase (irreversible) | N-(5-Phospho-D-ribosyl)anthranilate -> 1-(2-Carboxyphenylamino)-1-deoxy-D-ribulose 5-phosphate | cytosol | 5.3.1.24 | WP_015729626.1 | -
Indole-3-glycerol-phosphate synthase | 1-(2-Carboxyphenylamino)-1-deoxy-D-ribulose 5-phosphate + H+ -> C'-(3-Indolyl)-glycerol 3-phosphate + CO2 + H2O | cytosol | 4.1.1.48 | WP_015729627.1 | -
Tryptophan synthase (indoleglycerol phosphate) | C'-(3-Indolyl)-glycerol 3-phosphate + L-Serine -> Glyceraldehyde 3-phosphate + H2O + L-Tryptophan | cytosol | 4.2.1.20 | WP_015729624.1 and trpB | -
Phenylalanine transaminase | 2-Oxoglutarate + L-Phenylalanine <-> L-Glutamate + Phenylpyruvate | cytosol | 2.6.1.9 | WP_015728746.1 or WP_015729682.1 | -
Tyrosine transaminase | 2-Oxoglutarate + L-Tyrosine <-> 3-(4-Hydroxyphenyl)pyruvate + L-Glutamate | cytosol | 2.6.1.1, 2.6.1.5, 2.6.1.57 | WP_015728746.1 or WP_015729682.1 | -
Chorismate mutase | Chorismate -> Prephenate | cytosol | 5.4.99.5 | P3U61_RS05595 or WP_041614872.1 | -
Prephenate dehydrogenase | NAD+ + Prephenate -> 3-(4-Hydroxyphenyl)pyruvate + CO2 + NADH | cytosol | 1.3.1.12 | P3U61_RS06830 | -
Prephenate dehydratase | H+ + Prephenate -> CO2 + H2O + Phenylpyruvate | cytosol | 4.2.1.91 | P3U61_RS04065 | -
Indole 3 pyruvate decarboxylase | H+ + Indolepyruvate <-> CO2 + Indole 3 acetaldehyde | cytosol | 4.1.1.74 | WP_015729629.1 | -

Genes: trpD, WP_015728545.1, WP_014612985.1, WP_015728735.1, WP_015729628.1, P3U61_RS05595, WP_041614872.1, aroC, WP_015729139.1, WP_015728785.1, WP_015729627.1, WP_015729629.1, WP_015728746.1, WP_015729682.1, P3U61_RS06830, P3U61_RS04065, WP_015729626.1, WP_015729138.1, WP_015729259.1, P3U61_RS06135, WP_015729624.1, trpB

Subsystem: Tyrosine, Tryptophan, and Phenylalanine Metabolism